Inositol phosphate metabolism in Providencia rettgeri DSM 1131
Subsystem of AGORA2 Providencia rettgeri DSM 1131, a genome-scale metabolic model of Providencia rettgeri DSM 1131, version 2.01. It holds 8 reactions and 5 genes.
Reactions are grouped by the subsystem they have in other AGORA2 strains.

1. 2-Inosose dehydratase (2INSD), EC 4.2.1.44
   2-Inosose -> D-2,3-Diketo 4-deoxy-epi-inositol + Water  (cytoplasm)
   Genes: 521000.6.peg.340

2. D-2,3-Diketo 4-deoxy-epi-inositol dehydratase (DKDID), EC 3.7.1
   D-2,3-Diketo 4-deoxy-epi-inositol + Water -> 2-deoxy-5-keto-D-gluconic acid + proton  (cytoplasm)
   Genes: 521000.6.peg.334

3. 5-deoxy-glucuronate isomerase (EC 5.3.1.-) (5DGCLURI), EC 5.3.1.30
   5-Deoxy glucuronic acid <-> 2-deoxy-5-keto-D-gluconic acid  (cytoplasm)
   Genes: 521000.6.peg.341

4. 2-Deoxy-5-Keto-D-gluconate kinase (D5KGK), EC 2.7.1.92
   ATP + 2-deoxy-5-keto-D-gluconic acid -> ADP + 6-phosphonato-5-dehydro-2-deoxy-D-gluconate(3-) + proton  (cytoplasm)
   Genes: 521000.6.peg.339 and 521000.6.peg.341

5. D-2,3-Dikety 4-deoxy-epi-inisitol dehydratase (DKDID2), EC 3.7.1.22
   D-2,3-Diketo 4-deoxy-epi-inositol + Water -> 5-Deoxy glucuronic acid + proton  (cytoplasm)
   Genes: 521000.6.peg.334

6. Myo-Inositol 1-Phosphatase (MI1PP), EC 3.1.3.25
   Water + 1D-myo-inositol 1-phosphate(2-) -> myo-inositol + hydrogenphosphate  (cytoplasm)
   Genes: 521000.6.peg.595

7. Myo-Inositol 3-Phosphatase (MI3PP), EC 3.1.3.25
   Water + 1D-myo-inositol 3-phosphate(2-) -> myo-inositol + hydrogenphosphate  (cytoplasm)
   Genes: 521000.6.peg.595

8. Myo-Inositol 4-Phosphatase (MI4PP), EC 3.1.3.25
   Water + 1D-myo-inositol 4-phosphate(2-) -> myo-inositol + hydrogenphosphate  (cytoplasm)
   Genes: 521000.6.peg.595

Genes: 521000.6.peg.340, 521000.6.peg.341, 521000.6.peg.339, 521000.6.peg.334, 521000.6.peg.595